# Metabolic pathways - Candidatus Phycorickettsia trachydisci (part 3 of 3)
KEGG pathway ptc01100
Organism: Candidatus Phycorickettsia trachydisci (Prokaryotes > Bacteria > Alphaproteobacteria > Phycorickettsia)
The steps and any description are KEGG's general ones. This genome's genes are matched to them by orthology.

## Further reactions
* Phenylpyruvate <=> L-Phenylalanine. L-Phenylalanine + 2-Oxoglutarate <=> Phenylpyruvate + L-Glutamate (R00694, EC 2.6.1.1). Catalysed by aspartate aminotransferase: phytr_12240.
* Ubiquinone + NADH + H+ => Ubiquinol + NAD+. Ubiquinone + NADH + H+ + 4 H+ <=> Ubiquinol + NAD+ + 4 H+ (R11945, EC 7.1.1.2). Catalysed by NADH-quinone oxidoreductase subunit A: phytr_3720; NADH-quinone oxidoreductase subunit C: phytr_3700; NADH-quinone oxidoreductase subunit E: phytr_3440; NADH-quinone oxidoreductase subunit F: phytr_11050; NADH-quinone oxidoreductase subunit G: phytr_6150; NADH-quinone oxidoreductase subunit H: phytr_6140; NADH-quinone oxidoreductase subunit I: phytr_6130; NADH-quinone oxidoreductase subunit J: phytr_6120; NADH-quinone oxidoreductase subunit K: phytr_6110; NADH-quinone oxidoreductase subunit L: phytr_6100; NADH-quinone oxidoreductase subunit M: phytr_6090; NADH-quinone oxidoreductase subunit N: phytr_6080.
* 2-Oxoadipate <=> Glutaryl-CoA. 2-Oxoadipate + CoA + NAD+ <=> Glutaryl-CoA + CO2 + NADH + H+ (R01933, EC 1.2.1.-). Catalysed by dihydrolipoyl dehydrogenase: phytr_7120, phytr_8790; 2-oxoglutarate dehydrogenase E2 component (dihydrolipoamide succinyltransferase): phytr_5710.
* Malonyl-[acyl-carrier protein] + Hexadecanoyl-[acp] <=> 3-Oxostearoyl-[acp]. Hexadecanoyl-[acp] + Malonyl-[acyl-carrier protein] <=> 3-Oxostearoyl-[acp] + Acyl-carrier protein + CO2 (R07762, EC 2.3.1.179). Catalysed by 3-oxoacyl-[acyl-carrier-protein] synthase II: phytr_9310.
* 3-Oxostearoyl-[acp] <=> (3R)-3-Hydroxyoctadecanoyl-[acyl-carrier protein]. 3-Oxostearoyl-[acp] + NADPH + H+ <=> (3R)-3-Hydroxyoctadecanoyl-[acyl-carrier protein] + NADP+ (R07763, EC 1.1.1.100). Catalysed by 3-oxoacyl-[acyl-carrier protein] reductase: phytr_9330.
* (3R)-3-Hydroxyoctadecanoyl-[acyl-carrier protein] <=> (2E)-Octadecenoyl-[acp]. (3R)-3-Hydroxyoctadecanoyl-[acyl-carrier protein] <=> (2E)-Octadecenoyl-[acp] + H2O (R07764, EC 2.3.1.-, 4.2.1.-). Catalysed by 3-hydroxyacyl-[acyl-carrier-protein] dehydratase: phytr_8250.
* (2E)-Octadecenoyl-[acp] <=> Octadecanoyl-[acyl-carrier protein]. (2E)-Octadecenoyl-[acp] + NADH + H+ <=> Octadecanoyl-[acyl-carrier protein] + NAD+ (R07765, EC 1.3.1.9). Catalysed by enoyl-[acyl-carrier protein] reductase I: phytr_1680.
* CoA <=> Acyl-carrier protein. CoA + Apo-[acyl-carrier protein] <=> Adenosine 3',5'-bisphosphate + Acyl-carrier protein (R01625, EC 2.7.8.7). Catalysed by holo-[acyl-carrier protein] synthase: phytr_1910.
* (R)-3-Hydroxybutanoyl-CoA <=> Poly-beta-hydroxybutyrate. n (R)-3-Hydroxybutanoyl-CoA <=> Poly-beta-hydroxybutyrate + n CoA (R04254, EC 2.3.1.304). Catalysed by poly[(R)-3-hydroxyalkanoate] polymerase subunit PhaC: phytr_1740.
* Poly-beta-hydroxybutyrate <=> (R)-3-((R)-3-Hydroxybutanoyloxy)butanoate. Poly-beta-hydroxybutyrate + H2O <=> Poly[(R)-3-hydroxybutanoate]x + (R)-3-((R)-3-Hydroxybutanoyloxy)butanoate (R05118, EC 3.1.1.75). Catalysed by poly(3-hydroxybutyrate) depolymerase: phytr_1320.
* 2-Oxoglutarate <=> L-Glutamate. L-Glutamate + NAD+ + H2O <=> 2-Oxoglutarate + Ammonia + NADH + H+ (R00243, EC 1.4.1.2). Catalysed by glutamate dehydrogenase: phytr_1550.
* (4R)-4-Hydroxy-2-oxoglutarate <=> L-erythro-4-Hydroxyglutamate. L-erythro-4-Hydroxyglutamate + 2-Oxoglutarate <=> (4R)-4-Hydroxy-2-oxoglutarate + L-Glutamate (R05052, EC 2.6.1.1). Catalysed by aspartate aminotransferase: phytr_12240.
* Glycine <=> L-Threonine. L-Threonine <=> Glycine + Acetaldehyde (R00751, EC 4.1.2.48). Catalysed by threonine aldolase: phytr_9930, phytr_9940.
* alpha-D-Ribose 1,2-cyclic phosphate 5-phosphate <=> D-Ribose 1,5-bisphosphate. alpha-D-Ribose 1,2-cyclic phosphate 5-phosphate + H2O <=> D-Ribose 1,5-bisphosphate (R10205, EC 3.1.4.55). Catalysed by phosphoribosyl 1,2-cyclic phosphate phosphodiesterase: phytr_2010.
* Pyruvate <=> Acetyl-CoA. Pyruvate + CoA + NAD+ <=> Acetyl-CoA + CO2 + NADH + H+ (R00209, EC 1.2.1.104). Catalysed by pyruvate dehydrogenase E1 component subunit alpha: phytr_8760; pyruvate dehydrogenase E1 component subunit beta: phytr_8770; dihydrolipoyl dehydrogenase: phytr_7120, phytr_8790; pyruvate dehydrogenase E2 component (dihydrolipoyllysine-residue acetyltransferase): phytr_8780.
* L-Cysteate <=> 3-Sulfopyruvate. L-Cysteate + 2-Oxoglutarate <=> 3-Sulfopyruvate + L-Glutamate (R02433, EC 2.6.1.1). Catalysed by aspartate aminotransferase: phytr_12240.
* D-Alanine <=> D-Alanyl-D-alanine. ATP + 2 D-Alanine <=> ADP + Orthophosphate + D-Alanyl-D-alanine (R01150, EC 6.3.2.4). Catalysed by D-alanine-D-alanine ligase: phytr_3970.
* 3-Sulfinylpyruvate <=> 3-Sulfino-L-alanine. 3-Sulfino-L-alanine + 2-Oxoglutarate <=> 3-Sulfinylpyruvate + L-Glutamate (R02619, EC 2.6.1.1). Catalysed by aspartate aminotransferase: phytr_12240.
* L-Cysteine + [Enzyme]-cysteine <=> [Enzyme]-S-sulfanylcysteine. [Enzyme]-cysteine + L-Cysteine <=> [Enzyme]-S-sulfanylcysteine + L-Alanine (R07460, EC 2.8.1.7). Catalysed by cysteine desulfurase: phytr_5000, phytr_5010.
* Mercaptopyruvate <=> L-Cysteine. L-Cysteine + 2-Oxoglutarate <=> Mercaptopyruvate + Glutamate (R00896, EC 2.6.1.1). Catalysed by aspartate aminotransferase: phytr_12240.
* 2-Oxoglutarate <=> Succinyl-CoA. 2-Oxoglutarate + CoA + NAD+ <=> Succinyl-CoA + CO2 + NADH + H+ (R08549, EC 1.2.1.105). Catalysed by 2-oxoglutarate dehydrogenase E1 component: phytr_5720; dihydrolipoyl dehydrogenase: phytr_7120, phytr_8790; 2-oxoglutarate dehydrogenase E2 component (dihydrolipoamide succinyltransferase): phytr_5710.
* Mandelonitrile <=> Prunasin. Prunasin + H2O <=> Mandelonitrile + D-Glucose (R02558, EC 3.2.1.21). Catalysed by beta-glucosidase: phytr_12290.
* Prunasin <=> Amygdalin. Prunasin + D-Glucose <=> Amygdalin + H2O (R02985, EC 3.2.1.21). Catalysed by beta-glucosidase: phytr_12290.
* Quercetin <=> Isoquercitrin. Isoquercitrin + H2O <=> Quercetin + beta-D-Glucose (R13065, EC 3.2.1.21). Catalysed by beta-glucosidase: phytr_12290.
* Itaconate <=> Itaconyl-CoA. ATP + Itaconate + CoA <=> ADP + Orthophosphate + Itaconyl-CoA (R02404, EC 6.2.1.5). Catalysed by succinyl-CoA synthetase alpha subunit: phytr_10980; succinyl-CoA synthetase beta subunit: phytr_10990.
* GTP <=> Guanosine 3'-diphosphate 5'-triphosphate. ATP + GTP <=> AMP + Guanosine 3'-diphosphate 5'-triphosphate (R00429, EC 2.7.6.5). Catalysed by GTP diphosphokinase / guanosine-3',5'-bis(diphosphate) 3'-diphosphatase: phytr_1900.
* Guanosine 3'-diphosphate 5'-triphosphate <=> Guanosine 3',5'-bis(diphosphate). Guanosine 3'-diphosphate 5'-triphosphate + H2O <=> Guanosine 3',5'-bis(diphosphate) + Orthophosphate (R03409, EC 3.6.1.11, 3.6.1.40). Catalysed by exopolyphosphatase / guanosine-5'-triphosphate,3'-diphosphate pyrophosphatase: phytr_9390.
* Guanosine 3',5'-bis(diphosphate) <=> GDP. Guanosine 3',5'-bis(diphosphate) + H2O <=> GDP + Diphosphate (R00336, EC 3.1.7.2). Catalysed by GTP diphosphokinase / guanosine-3',5'-bis(diphosphate) 3'-diphosphatase: phytr_1900.
* dGTP <=> dGMP. dGTP + H2O <=> dGMP + Diphosphate (R01855, EC 3.6.1.-). Catalysed by XTP/dITP diphosphohydrolase: phytr_6060.
* dGTP <=> Deoxyguanosine. dGTP + H2O <=> Deoxyguanosine + Triphosphate (R01856, EC 3.1.5.1). Catalysed by dGTPase: phytr_1000.
* GTP <=> dGTP. GTP + Formate <=> dGTP + CO2 + H2O (R11633, EC 1.1.98.6). Catalysed by ribonucleoside-triphosphate reductase (formate): phytr_8650.
* Folinic acid <=> 5,10-Methenyltetrahydrofolate. ATP + Folinic acid + H+ <=> ADP + Orthophosphate + 5,10-Methenyltetrahydrofolate (R02301, EC 6.3.3.2). Catalysed by 5-formyltetrahydrofolate cyclo-ligase: phytr_9380.
* Tetrahydrofolate <=> 10-Formyltetrahydrofolate. L-Methionyl-tRNA + 10-Formyltetrahydrofolate <=> Tetrahydrofolate + N-Formylmethionyl-tRNA (R03940, EC 2.1.2.9). Catalysed by methionyl-tRNA formyltransferase: phytr_2900.
* dADP <=> dAMP. ATP + dAMP <=> ADP + dADP (R01547, EC 2.7.4.3). Catalysed by adenylate kinase: phytr_7770.
* ATP <=> dATP. ATP + Formate <=> dATP + CO2 + H2O (R11634, EC 1.1.98.6). Catalysed by ribonucleoside-triphosphate reductase (formate): phytr_8650.
* Dimethylallyl diphosphate <=> tRNA containing 6-isopentenyladenosine. Dimethylallyl diphosphate + tRNA adenine <=> Diphosphate + tRNA containing 6-isopentenyladenosine (R01122, EC 2.5.1.75). Catalysed by tRNA dimethylallyltransferase: phytr_7380.
* D-Fructose 1-phosphate <=> Glycerone phosphate. D-Fructose 1-phosphate <=> Glycerone phosphate + D-Glyceraldehyde (R02568, EC 4.1.2.13). Catalysed by fructose-bisphosphate aldolase, class I: phytr_4440.
* CTP <=> CMP. CTP + H2O <=> CMP + Diphosphate (R00515, EC 3.6.1.-). Catalysed by nucleoside triphosphate pyrophosphatase: phytr_11740.
* dCTP <=> dUTP. dCTP + H2O <=> dUTP + Ammonia (R02325, EC 3.5.4.13). Catalysed by dCTP deaminase: phytr_1060.
* dUDP <=> dUMP. ATP + dUMP <=> ADP + dUDP (R02098, EC 2.7.4.9). Catalysed by dTMP kinase: phytr_6830.
* dUTP <=> UTP. UTP + Formate <=> dUTP + CO2 + H2O (R11635, EC 1.1.98.6). Catalysed by ribonucleoside-triphosphate reductase (formate): phytr_8650.
* CTP <=> dCTP. CTP + Formate <=> dCTP + CO2 + H2O (R11636, EC 1.1.98.6). Catalysed by ribonucleoside-triphosphate reductase (formate): phytr_8650.
* L-Serine <=> 5,10-Methylenetetrahydromethanopterin. L-Serine + 5,6,7,8-Tetrahydromethanopterin <=> 5,10-Methylenetetrahydromethanopterin + Glycine + H2O (R09099, EC 2.1.2.1). Catalysed by glycine hydroxymethyltransferase: phytr_3260.
* N-Acetyl-D-glucosamine <=> N-Acetyl-alpha-D-glucosamine 1-phosphate. N-Acetyl-D-glucosamine + ATP <=> N-Acetyl-alpha-D-glucosamine 1-phosphate + ADP (R08968, EC 2.7.1.162, 2.7.1.-). Catalysed by N-acetylmuramate 1-kinase: phytr_4890.
* UMP <=> UTP. UTP + H2O <=> UMP + Diphosphate (R00662, EC 3.6.1.-). Catalysed by nucleoside triphosphate pyrophosphatase: phytr_11740.
* Thiamin diphosphate <=> Thiamin triphosphate. Thiamin diphosphate + ADP <=> Thiamin triphosphate + AMP (R11319, EC 2.7.4.3). Catalysed by adenylate kinase: phytr_7770.
* Inositol 1-phosphate <=> myo-Inositol. Inositol 1-phosphate + H2O <=> myo-Inositol + Orthophosphate (R01185, EC 3.1.3.25). Catalysed by myo-inositol-1(or 4)-monophosphatase: phytr_1300.
* 2-Polyprenyl-6-methoxyphenol <=> 2-Polyprenyl-6-methoxy-1,4-benzoquinone. 2-Polyprenyl-6-methoxyphenol + Oxygen <=> 2-Polyprenyl-6-methoxy-1,4-benzoquinone + H2O (R08773, EC 1.14.13.-). Catalysed by 2-octaprenyl-6-methoxyphenol hydroxylase: phytr_750.
* 2-Polyprenyl-6-methoxy-1,4-benzoquinone <=> 2-Polyprenyl-3-methyl-6-methoxy-1,4-benzoquinone. 2-Polyprenyl-6-methoxy-1,4-benzoquinone + S-Adenosyl-L-methionine <=> 2-Polyprenyl-3-methyl-6-methoxy-1,4-benzoquinone + S-Adenosyl-L-homocysteine (R08774). Catalysed by demethylmenaquinone methyltransferase / 2-methoxy-6-polyprenyl-1,4-benzoquinol methylase: phytr_8990.
* 2-Polyprenyl-3-methyl-6-methoxy-1,4-benzoquinone <=> 2-Polyprenyl-3-methyl-5-hydroxy-6-methoxy-1,4-benzoquinone. 2-Polyprenyl-3-methyl-6-methoxy-1,4-benzoquinone + Reduced acceptor + Oxygen <=> 2-Polyprenyl-3-methyl-5-hydroxy-6-methoxy-1,4-benzoquinone + Acceptor + H2O (R08775, EC 1.14.13.-). Catalysed by 3-demethoxyubiquinol 3-hydroxylase: phytr_7490.
* Links Ubiquinol and Ubiquinone. 2 Ubiquinol + Oxygen + 4 H+ <=> 2 Ubiquinone + 2 H2O + 4 H+ (R11325, EC 7.1.1.7). Catalysed by cytochrome bd ubiquinol oxidase subunit I: phytr_12190; cytochrome bd ubiquinol oxidase subunit II: phytr_12180.
* meso-2,6-Diaminoheptanedioate <=> UDP-N-acetylmuramoyl-L-alanyl-gamma-D-glutamyl-meso-2,6-diaminopimelate. ATP + UDP-N-acetylmuramoyl-L-alanyl-D-glutamate + meso-2,6-Diaminoheptanedioate <=> ADP + Orthophosphate + UDP-N-acetylmuramoyl-L-alanyl-gamma-D-glutamyl-meso-2,6-diaminopimelate (R02788, EC 6.3.2.13). Catalysed by UDP-N-acetylmuramoyl-L-alanyl-D-glutamate--2,6-diaminopimelate ligase: phytr_5830.
* UDP-N-acetylmuramoyl-L-alanyl-gamma-D-glutamyl-meso-2,6-diaminopimelate <=> UDP-N-acetylmuramoyl-L-alanyl-D-glutamyl-6-carboxy-L-lysyl-D-alanyl-D-alanine. ATP + UDP-N-acetylmuramoyl-L-alanyl-gamma-D-glutamyl-meso-2,6-diaminopimelate + D-Alanyl-D-alanine <=> ADP + Orthophosphate + UDP-N-acetylmuramoyl-L-alanyl-D-glutamyl-6-carboxy-L-lysyl-D-alanyl-D-alanine (R04617, EC 6.3.2.10). Catalysed by UDP-N-acetylmuramoyl-tripeptide--D-alanyl-D-alanine ligase: phytr_5840.
* UDP-N-acetylmuramoyl-L-alanyl-D-glutamyl-6-carboxy-L-lysyl-D-alanyl-D-alanine <=> Undecaprenyl-diphospho-N-acetylmuramoyl-L-alanyl-D-glutamyl-meso-2,6-diaminopimeloyl-D-alanyl-D-alanine. UDP-N-acetylmuramoyl-L-alanyl-D-glutamyl-6-carboxy-L-lysyl-D-alanyl-D-alanine + di-trans,poly-cis-Undecaprenyl phosphate <=> UMP + Undecaprenyl-diphospho-N-acetylmuramoyl-L-alanyl-D-glutamyl-meso-2,6-diaminopimeloyl-D-alanyl-D-alanine (R05630, EC 2.7.8.13). Catalysed by phospho-N-acetylmuramoyl-pentapeptide-transferase: phytr_8330.
* Undecaprenyl-diphospho-N-acetylmuramoyl-L-alanyl-D-glutamyl-meso-2,6-diaminopimeloyl-D-alanyl-D-alanine <=> Undecaprenyl-diphospho-N-acetylmuramoyl-(N-acetylglucosamine)-L-alanyl-D-glutamyl-meso-2,6-diaminopimeloyl-D-alanyl-D-alanine. Undecaprenyl-diphospho-N-acetylmuramoyl-L-alanyl-D-glutamyl-meso-2,6-diaminopimeloyl-D-alanyl-D-alanine + UDP-N-acetyl-alpha-D-glucosamine <=> Undecaprenyl-diphospho-N-acetylmuramoyl-(N-acetylglucosamine)-L-alanyl-D-glutamyl-meso-2,6-diaminopimeloyl-D-alanyl-D-alanine + UDP (R05032, EC 2.4.1.227). Catalysed by UDP-N-acetylglucosamine--N-acetylmuramyl-(pentapeptide) pyrophosphoryl-undecaprenol N-acetylglucosamine transferase: phytr_9510.
* Cellobiose <=> D-Glucose. Cellobiose + H2O <=> 2 D-Glucose (R00306, EC 3.2.1.21). Catalysed by beta-glucosidase: phytr_12290.
* Cellodextrin <=> Cellobiose. Cellodextrin + (n-2) H2O <=> (n-2) D-Glucose + Cellobiose (R02887, EC 3.2.1.21). Catalysed by beta-glucosidase: phytr_12290.
* beta-D-Glucoside <=> D-Glucose. beta-D-Glucoside + H2O <=> D-Glucose + ROH (R03527, EC 3.2.1.21). Catalysed by beta-glucosidase: phytr_12290.
* NAD+ <=> NADP+. NADPH + NAD+ + H+ <=> NADP+ + NADH + H+ (R13176, EC 7.1.1.1). Catalysed by proton-translocating NAD(P)+ transhydrogenase subunit alpha: phytr_7630, phytr_7640; proton-translocating NAD(P)+ transhydrogenase subunit beta: phytr_7650.
* dGDP <=> dGMP. ATP + dGMP <=> ADP + dGDP (R02090, EC 2.7.4.8). Catalysed by guanylate kinase: phytr_380.
* L-Alanine <=> D-Alanine (R00401, EC 5.1.1.1). Catalysed by alanine racemase: phytr_1510.
* dTTP <=> dTMP. dTTP + H2O <=> dTMP + Diphosphate (R11323, EC 3.6.1.-). Catalysed by nucleoside triphosphate pyrophosphatase: phytr_11740.
* 3-Hydroxypimeloyl-CoA <=> 3-Oxopimeloyl-CoA. 3-Hydroxypimeloyl-CoA + NAD+ <=> 3-Oxopimeloyl-CoA + NADH + H+ (R05305, EC 1.1.1.35). Catalysed by 3-hydroxyacyl-CoA dehydrogenase: phytr_1770.
* Biotin <=> Biotinyl-5'-AMP. ATP + Biotin <=> Diphosphate + Biotinyl-5'-AMP (R01074, EC 6.3.4.15). Catalysed by BirA family transcriptional regulator, biotin operon repressor / biotin---[acetyl-CoA-carboxylase] ligase: phytr_4300.
* Biotinyl-5'-AMP <=> Holo-[carboxylase]. Biotinyl-5'-AMP + Apo-[carboxylase] <=> AMP + Holo-[carboxylase] (R05145, EC 6.3.4.15). Catalysed by BirA family transcriptional regulator, biotin operon repressor / biotin---[acetyl-CoA-carboxylase] ligase: phytr_4300.
* HCO3- <=> CO2. HCO3- + H+ <=> CO2 + H2O (R10092, EC 4.2.1.1). Catalysed by carbonic anhydrase: phytr_2840.
* Naringenin <=> Naringenin 7-O-beta-D-glucoside. Naringenin 7-O-beta-D-glucoside + H2O <=> Naringenin + beta-D-Glucose (R13081, EC 3.2.1.21). Catalysed by beta-glucosidase: phytr_12290.
* (S)-4-Hydroxymandelonitrile <=> Dhurrin. Dhurrin + H2O <=> (S)-4-Hydroxymandelonitrile + beta-D-Glucose (R10035, EC 3.2.1.21). Catalysed by beta-glucosidase: phytr_12290.
* myo-Inositol 4-phosphate <=> myo-Inositol. myo-Inositol 4-phosphate + H2O <=> myo-Inositol + Orthophosphate (R01186, EC 3.1.3.25). Catalysed by myo-inositol-1(or 4)-monophosphatase: phytr_1300.
* 3'-Phosphoadenylyl sulfate <=> Adenylyl sulfate. 3'-Phosphoadenylyl sulfate + H2O <=> Adenylyl sulfate + Orthophosphate (R00508, EC 3.1.3.7). Catalysed by 3'(2'), 5'-bisphosphate nucleotidase: phytr_460.
* sn-Glycerol 3-phosphate <=> Glycerone phosphate. sn-Glycerol 3-phosphate + NAD+ <=> Glycerone phosphate + NADH + H+ (R00842, EC 1.1.1.94). Catalysed by glycerol-3-phosphate dehydrogenase (NAD(P)+): phytr_230.
* sn-Glycerol 3-phosphate <=> Glycerone phosphate. sn-Glycerol 3-phosphate + NADP+ <=> Glycerone phosphate + NADPH + H+ (R00844, EC 1.1.1.94). Catalysed by glycerol-3-phosphate dehydrogenase (NAD(P)+): phytr_230.
* CDP-diacylglycerol <=> Phosphatidylglycerophosphate. CDP-diacylglycerol + sn-Glycerol 3-phosphate <=> CMP + Phosphatidylglycerophosphate (R01801, EC 2.7.8.5). Catalysed by CDP-diacylglycerol---glycerol-3-phosphate 3-phosphatidyltransferase: phytr_2350.
* Phosphatidylglycerophosphate <=> Phosphatidylglycerol. Phosphatidylglycerophosphate + H2O <=> Phosphatidylglycerol + Orthophosphate (R02029, EC 3.1.3.27). Catalysed by phosphatidylglycerophosphatase A: phytr_760.
* Cys-Gly <=> Glycine + L-Cysteine. Cys-Gly + H2O <=> L-Cysteine + Glycine (R00899, EC 3.4.11.1). Catalysed by leucyl aminopeptidase: phytr_3910.
* Glutathione <=> R-S-Glutathione. RX + Glutathione <=> Halide + R-S-Glutathione (R03522, EC 2.5.1.18). Catalysed by glutathione S-transferase: phytr_2780.
* R-S-Cysteinylglycine <=> S-Substituted L-cysteine. R-S-Cysteinylglycine + H2O <=> S-Substituted L-cysteine + Glycine (R04951, EC 3.4.11.1). Catalysed by leucyl aminopeptidase: phytr_3910.
* ITP <=> IMP. ITP + H2O <=> IMP + Diphosphate (R00720, EC 3.6.1.66). Catalysed by XTP/dITP diphosphohydrolase: phytr_6060.
* ITP <=> IDP. ATP + IDP <=> ADP + ITP (R00722, EC 2.7.4.6). Catalysed by nucleoside-diphosphate kinase: phytr_8820.
* Acyl-[acyl-carrier protein] <=> trans-2,3-Dehydroacyl-[acyl-carrier protein]. Acyl-[acyl-carrier protein] + NADP+ <=> trans-2,3-Dehydroacyl-[acyl-carrier protein] + NADPH + H+ (R01404, EC 1.3.1.10). Catalysed by enoyl-[acyl-carrier protein] reductase I: phytr_1680.
* 3-Oxoacyl-[acyl-carrier protein] <=> (3R)-3-Hydroxyacyl-[acyl-carrier protein]. (3R)-3-Hydroxyacyl-[acyl-carrier protein] + NADP+ <=> 3-Oxoacyl-[acyl-carrier protein] + NADPH + H+ (R02767, EC 1.1.1.100). Catalysed by 3-oxoacyl-[acyl-carrier protein] reductase: phytr_9330.
* (3R)-3-Hydroxyacyl-[acyl-carrier protein] <=> trans-2,3-Dehydroacyl-[acyl-carrier protein]. (3R)-3-Hydroxyacyl-[acyl-carrier protein] <=> trans-2,3-Dehydroacyl-[acyl-carrier protein] + H2O (R10208, EC 4.2.1.59). Catalysed by 3-hydroxyacyl-[acyl-carrier-protein] dehydratase: phytr_8250.
* UDP-N-acetylmuramoyl-L-alanine <=> UDP-N-acetylmuramoyl-L-alanyl-D-glutamate. ATP + UDP-N-acetylmuramoyl-L-alanine + D-Glutamate <=> ADP + Orthophosphate + UDP-N-acetylmuramoyl-L-alanyl-D-glutamate (R02783, EC 6.3.2.9). Catalysed by UDP-N-acetylmuramoylalanine--D-glutamate ligase: phytr_7320.
* UDP-N-acetylmuramoyl-L-alanyl-gamma-D-glutamyl-L-lysine <=> UDPMurNAc(oyl-L-Ala-D-gamma-Glu-L-Lys-D-Ala-D-Ala). ATP + UDP-N-acetylmuramoyl-L-alanyl-gamma-D-glutamyl-L-lysine + D-Alanyl-D-alanine <=> ADP + Orthophosphate + UDPMurNAc(oyl-L-Ala-D-gamma-Glu-L-Lys-D-Ala-D-Ala) (R04573, EC 6.3.2.10). Catalysed by UDP-N-acetylmuramoyl-tripeptide--D-alanyl-D-alanine ligase: phytr_5840.
* UDPMurNAc(oyl-L-Ala-D-gamma-Glu-L-Lys-D-Ala-D-Ala) <=> MurAc(oyl-L-Ala-D-gamma-Glu-L-Lys-D-Ala-D-Ala)-diphospho-undecaprenol. UDPMurNAc(oyl-L-Ala-D-gamma-Glu-L-Lys-D-Ala-D-Ala) + di-trans,poly-cis-Undecaprenyl phosphate <=> UMP + MurAc(oyl-L-Ala-D-gamma-Glu-L-Lys-D-Ala-D-Ala)-diphospho-undecaprenol (R05629, EC 2.7.8.13). Catalysed by phospho-N-acetylmuramoyl-pentapeptide-transferase: phytr_8330.
* MurAc(oyl-L-Ala-D-gamma-Glu-L-Lys-D-Ala-D-Ala)-diphospho-undecaprenol <=> Undecaprenyl-diphospho-N-acetylmuramoyl-(N-acetylglucosamine)-L-alanyl-gamma-D-glutamyl-L-lysyl-D-alanyl-D-alanine. MurAc(oyl-L-Ala-D-gamma-Glu-L-Lys-D-Ala-D-Ala)-diphospho-undecaprenol + UDP-N-acetyl-alpha-D-glucosamine <=> Undecaprenyl-diphospho-N-acetylmuramoyl-(N-acetylglucosamine)-L-alanyl-gamma-D-glutamyl-L-lysyl-D-alanyl-D-alanine + UDP (R05662, EC 2.4.1.227). Catalysed by UDP-N-acetylglucosamine--N-acetylmuramyl-(pentapeptide) pyrophosphoryl-undecaprenol N-acetylglucosamine transferase: phytr_9510.
* XTP <=> Xanthosine 5'-phosphate. XTP + H2O <=> Xanthosine 5'-phosphate + Diphosphate (R02720, EC 3.6.1.66). Catalysed by XTP/dITP diphosphohydrolase: phytr_6060.
* UDP-N-acetylmuramoyl-L-alanine <=> UDP-N-acetylmuramate. ATP + UDP-N-acetylmuramate + L-Alanine <=> ADP + Orthophosphate + UDP-N-acetylmuramoyl-L-alanine (R03193, EC 6.3.2.8). Catalysed by UDP-N-acetylmuramate--alanine ligase: phytr_5440.
* D-Allose 6-phosphate <=> D-Allulose 6-phosphate (R09030, EC 5.3.1.6). Catalysed by ribose 5-phosphate isomerase B: phytr_670.
* L-Selenomethionine <=> Selenomethionyl-tRNA(Met). ATP + L-Selenomethionine + tRNA(Met) <=> AMP + Diphosphate + Selenomethionyl-tRNA(Met) (R04773, EC 6.1.1.10). Catalysed by methionyl-tRNA synthetase: phytr_500.
* L-Allothreonine <=> Glycine. L-Allothreonine <=> Glycine + Acetaldehyde (R06171, EC 4.1.2.48). Catalysed by threonine aldolase: phytr_9930, phytr_9940.
* Linamarin <=> Acetone cyanohydrin. Linamarin + H2O <=> Acetone cyanohydrin + beta-D-Glucose (R10040, EC 3.2.1.21). Catalysed by beta-glucosidase: phytr_12290.
* Daidzin <=> Daidzein. Daidzin + H2O <=> Daidzein + beta-D-Glucose (R13051, EC 3.2.1.21). Catalysed by beta-glucosidase: phytr_12290.
* Acyl-[acyl-carrier protein] + Malonyl-[acyl-carrier protein] <=> 3-Oxoacyl-[acyl-carrier protein] + CO2 + Acyl-carrier protein (R02768, EC 2.3.1.179). Catalysed by 3-oxoacyl-[acyl-carrier-protein] synthase II: phytr_9310.

## Other genes on the map
* phytr_6200: acyl-CoA desaturase [K00507; EC 1.14.19.1]
* phytr_3890: hypothetical protein [K02109]
* phytr_1460: ATP synthase F0F1 subunit alpha [K02111; EC 7.1.2.2, 7.2.2.1]
* phytr_1480: F0F1 ATP synthase subunit beta [K02112; EC 7.1.2.2, 7.2.2.1]
* phytr_1450: Putative F0F1 ATP synthase subunit delta [K02113]
* phytr_1490: hypothetical protein [K02114]
* phytr_1470: Putative F0F1 ATP synthase subunit gamma [K02115]
* phytr_5820: hypothetical protein [K03587; EC 3.4.16.4]
* phytr_8940: penicillin-binding protein 1A [K05366; EC 2.4.99.28, 3.4.16.4]
* phytr_8610: hypothetical protein [K05515; EC 3.4.16.4]
* phytr_3340: D-alanyl-D-alanine serine-type carboxypeptidase [K07258; EC 3.4.16.4]
* phytr_870: D-alanyl-D-alanine carboxypeptidase [K07259; EC 3.4.16.4, 3.4.21.-]

## Modules complete in this genome
* Pyrimidine ribonucleotide biosynthesis, UMP => UDP/UTP,CDP/CTP (M00052)
* Deoxyribonucleotide biosynthesis, ADP/GDP/CDP/UDP => dATP/dGTP/dCTP/dUTP (M00053)
* NADH:quinone oxidoreductase, prokaryotes (M00144)
* Succinate dehydrogenase, prokaryotes (M00149)
* Citrate cycle, first carbon oxidation, oxaloacetate => 2-oxoglutarate (M00010)
* Citrate cycle, second carbon oxidation, 2-oxoglutarate => oxaloacetate (M00011)
* Pentose phosphate pathway, non-oxidative phase, fructose-6P => ribose-5P (M00007)
* Citrate cycle (TCA cycle, Krebs cycle) (M00009)
* F-type ATPase, prokaryotes and chloroplasts (M00157)
* Fatty acid biosynthesis, elongation (M00083)
* Pyruvate oxidation, pyruvate => acetyl-CoA (M00307)
* Phosphatidylethanolamine (PE) biosynthesis, PA => PS => PE (M00093)
* CAM (Crassulacean acid metabolism), light (M00169)
* Lipoic acid biosynthesis, plants and bacteria, octanoyl-ACP => dihydrolipoyl-E2/H (M00881)
* Pyrimidine deoxyribonucleotide biosynthesis, UDP => dTTP (M00938)
* PreQ1 biosynthesis, GTP => 7-Aminomethyl-7-deazaguanine (M00988)

## Related pathways
* Glycolysis / Gluconeogenesis; Citrate cycle (TCA cycle); Pentose phosphate pathway; Pentose and glucuronate interconversions; Fructose and mannose metabolism; Fatty acid biosynthesis; Fatty acid degradation; Ubiquinone and other terpenoid-quinone biosynthesis; Oxidative phosphorylation; Arginine biosynthesis; Purine metabolism; Pyrimidine metabolism; Alanine, aspartate and glutamate metabolism; Glycine, serine and threonine metabolism; Monobactam biosynthesis; Cysteine and methionine metabolism; Valine, leucine and isoleucine degradation; Lysine biosynthesis; Lysine degradation; Arginine and proline metabolism; Benzoate degradation; Tryptophan metabolism; Phenylalanine, tyrosine and tryptophan biosynthesis; Selenocompound metabolism; Cyanoamino acid metabolism; D-Amino acid metabolism; Glutathione metabolism; Starch and sucrose metabolism; Amino sugar and nucleotide sugar metabolism; Lipopolysaccharide biosynthesis; Peptidoglycan biosynthesis; Inositol phosphate metabolism; Glycerophospholipid metabolism; Pyruvate metabolism; Glyoxylate and dicarboxylate metabolism; Propanoate metabolism; Butanoate metabolism; One carbon pool by folate; Methane metabolism; Carbon fixation by Calvin cycle; Other carbon fixation pathways; Thiamine metabolism; Biotin metabolism; Lipoic acid metabolism; Folate biosynthesis; Terpenoid backbone biosynthesis; Nitrogen metabolism; Degradation of flavonoids; Biosynthesis of unsaturated fatty acids
